Organism: Homo sapiens
Category: Metabolic

## Description
A triglyceride (TG, triacylglycerol, TAG, or triacylglyceride) is an ester derived from glycerol and three fatty acids. Triglycerides are the main constituents of body fat in humans and other animals, as well as vegetable fat. They are also present in the blood to enable the bidirectional transference of adipose fat and blood glucose from the liver, and are a major component of human skin oils. (Wikipedia) De novo biosynthesis of triglycerides is also known as the phosphatidic acid pathway, and it is mainly associated with the liver and adipose tissue. All membrane-localized enzymes are coloured dark green in the image. First, dihydroxyacetone phosphate (or glycerone phosphate) from glycolysis is used by the cytosolic enzyme glycerol-3-phosphate dehydrogenase [NAD(+)] to synthesize sn-glycerol 3-phosphate. Second, the mitochondrial outer membrane enzyme glycerol-3-phosphate acyltransferase esterifies an acyl-group to the sn-1 position of sn-glycerol 3-phosphate to form 1-acyl-sn-glycerol 3-phosphate (lysophosphatidic acid or LPA). The next three steps are localized to the endoplasmic reticulum membrane. The enzyme 1-acyl-sn-glycerol-3-phosphate acyltransferase converts LPA into phosphatidic acid (1,2-diacyl-sn-glycerol 3-phosphate) by esterifying an acyl-group to the sn-2 position of the glycerol backbone. Next, magnesium-dependent phosphatidate phosphatase catalyzes the conversion of phosphatidic acid into diacylglycerol. Last, the enzyme diacylglycerol O-acyltransferase synthesizes triacylglycerol from diacylglycerol and a fatty acyl-CoA.

## Reactions and transport
1. NADH + Dihydroxyacetone phosphate + Hydrogen Ion => NAD + Glycerol 3-phosphate; catalyst: Glycerol-3-phosphate dehydrogenase [NAD(+)], cytoplasmic (GPD1)
2. Linoleoyl-CoA + Glycerol 3-phosphate => Coenzyme A + LPA(18:2(9Z,12Z)/0:0); catalyst: Glycerol-3-phosphate acyltransferase 1, mitochondrial (GPAM)
3. LPA(18:2(9Z,12Z)/0:0) + Dihomo-gamma-Linolenoyl-CoA => Coenzyme A + PA(18:2(9Z,12Z)/20:3(8Z,11Z,14Z)); catalyst: 1-acyl-sn-glycerol-3-phosphate acyltransferase alpha (AGPAT1)
4. Water + PA(18:2(9Z,12Z)/20:3(8Z,11Z,14Z)) => DG(18:2(9Z,12Z)/20:3(8Z,11Z,14Z)/0:0) + Phosphate; catalyst: Phosphatidate phosphatase LPIN1 (LPIN1)
5. Linoleoyl-CoA + DG(18:2(9Z,12Z)/20:3(8Z,11Z,14Z)/0:0) => Coenzyme A + TG(18:2(9Z,12Z)/20:3(8Z,11Z,14Z)/18:2(9Z,12Z)); catalyst: Diacylglycerol O-acyltransferase 1 (DGAT1)

## Linked pathways
Glycolysis via Dihydroxyacetone phosphate

## Proteins
Glycerol-3-phosphate acyltransferase 1, mitochondrial (GPAM, Q9HCL2); Glycerol-3-phosphate dehydrogenase [NAD(+)], cytoplasmic (GPD1, P21695); 1-acyl-sn-glycerol-3-phosphate acyltransferase alpha (AGPAT1, Q99943); Diacylglycerol O-acyltransferase 1 (DGAT1, O75907); Phosphatidate phosphatase LPIN1 (LPIN1, Q14693)

## Metabolites
Coenzyme A; DG(18:2(9Z,12Z)/20:3(8Z,11Z,14Z)/0:0); Dihomo-gamma-Linolenoyl-CoA; Dihydroxyacetone phosphate; Glycerol 3-phosphate; Hydrogen Ion; LPA(18:2(9Z,12Z)/0:0); Linoleoyl-CoA; NAD; NADH; PA(18:2(9Z,12Z)/20:3(8Z,11Z,14Z)); Phosphate; TG(18:2(9Z,12Z)/20:3(8Z,11Z,14Z)/18:2(9Z,12Z)); Water

## References
PMID 18238778, PMID 21873652, PMID 16214399, PMID 8944226, PMID 24549054, PMID 7772607, PMID 14702039, PMID 17974005

Pathway: De Novo Triacylglycerol Biosynthesis TG(18:2(9Z,12Z)/20:3(8Z,11Z,14Z)/18:2(9Z,12Z)) (SMP0033261, PW034163)